Ubiquinone and other terpenoid-quinone biosynthesis in Haloquadratum walsbyi (strain DSM 16854 / JCM 12705 / C23)
Subsystem of Path2Models BMID000000142092, a genome-scale metabolic model of Haloquadratum walsbyi (strain DSM 16854 / JCM 12705 / C23). It holds 13 reactions and 11 genes.
The model assigns no subsystems; reactions are grouped by the KEGG pathway of their KEGG reaction, so a group may be only a fragment of its pathway. Arrows are two-way because the pipeline did not curate directions.

1. 4-(2-carboxyphenyl)-4-oxobutanoyl-CoA dehydratase (cyclizing), EC 4.1.3.36
   H2O + 1,4-dihydroxy-2-naphthoyl-CoA(4-) ⇌ H(+) + 4-(2'-carboxyphenyl)-4-oxobutyryl-CoA  (intracellular)
   Genes: HQRW_RS04710 [Hqrw_2012]

2. O-Succinylbenzoate:CoA ligase (AMP-forming), EC 6.2.1.26
   diphosphate(3-) + AMP + 4-(2'-carboxyphenyl)-4-oxobutyryl-CoA ⇌ CoA + 2-succinatobenzoate + ATP  (intracellular)
   Genes: menE [Hqrw_2665]

3. chorismate hydroxymutase, EC 5.4.4.2, 5.4.99.6
   chorismate(2-) ⇌ isochorismate(2-)  (intracellular)
   Genes: HQRW_RS04700 [Hqrw_2010]

4. 2-succinyl-5-enolpyruvyl-6-hydroxy-3-cyclohexene-1-carboxylate synthase, EC 2.2.1.9
   H(+) + 2-oxoglutarate + isochorismate(2-) ⇌ CO(2) + 2-succinyl-5-enolpyruvyl-6-hydroxy-3-cyclohexene-1-carboxylate  (intracellular)
   Genes: menD [Hqrw_2011]

5. all-trans-polyprenyl diphosphate:1,4-dihydroxy-2-naphthoate polyprenyltransferase, EC 2.5.1.74
   1,4-dihydroxy-2-naphthoate + all-trans-Octaprenyl diphosphate ⇌ diphosphate(3-) + CO(2) + 2-Demethylmenaquinone  (intracellular)
   Genes: HQRW_RS02345 [Hqrw_1503] or HQRW_RS04715 [Hqrw_2013]

6. S-adenosyl-L-methione:demethylmenaquinone methyltransferase, EC 2.1.1.163
   H(+) + S-adenosyl-L-homocysteine + Menaquinone ⇌ S-adenosyl-L-methionine + 2-Demethylmenaquinone  (intracellular)
   Genes: HQRW_RS12590 [Hqrw_3811]

7. R06859, EC 2.1.1.163
   H(+) + Phylloquinone + S-adenosyl-L-homocysteine ⇌ S-adenosyl-L-methionine + demethylphylloquinone  (intracellular)
   Genes: HQRW_RS12590 [Hqrw_3811]

8. R06858, EC 2.5.1.-
   1,4-dihydroxy-2-naphthoate + Phytyl diphosphate ⇌ diphosphate(3-) + CO(2) + demethylphylloquinone  (intracellular)
   Genes: HQRW_RS02345 [Hqrw_1503] or HQRW_RS04715 [Hqrw_2013]

9. Polyisopentenylpyrolinate:4-hydroxybenzoate nonaprenyltransferase, EC 2.5.1.-, 2.5.1.39
   H(+) + diphosphate(3-) + 4-Hydroxy-3-polyprenylbenzoate ⇌ 4-hydroxybenzoate + all-trans-Polyprenyl diphosphate  (intracellular)
   Genes: HQRW_RS04760 [Hqrw_2024]

10. all-trans-octaprenyl-diphosphate:4-hydroxybenzoate 3-octaprenyltransferase, EC 2.5.1.-, 2.5.1.39
   4-hydroxybenzoate + all-trans-Octaprenyl diphosphate ⇌ diphosphate(3-) + 4-hydroxy-3-octaprenylbenzoate  (intracellular)
   Genes: HQRW_RS04760 [Hqrw_2024]

11. R08774, EC 2.1.1.201
   S-adenosyl-L-homocysteine + 2-Polyprenyl-3-methyl-6-methoxy-1,4-benzoquinone ⇌ S-adenosyl-L-methionine + 2-Polyprenyl-6-methoxy-1,4-benzoquinone  (intracellular)
   Genes: HQRW_RS12590 [Hqrw_3811]

12. methyltransferase, EC 2.1.1.163, 2.1.1.201
   H(+) + S-adenosyl-L-homocysteine + 2-Octaprenyl-3-methyl-6-methoxy-1,4-benzoquinone ⇌ S-adenosyl-L-methionine + 6-methoxy-2-octaprenyl-1,4-benzoquinone  (intracellular)
   Genes: HQRW_RS12590 [Hqrw_3811]

13. L-tyrosine:2-oxoglutarate aminotransferase, EC 2.6.1.1, 2.6.1.5, 2.6.1.57, 2.6.1.9
   2-oxoglutarate + L-tyrosine zwitterion ⇌ 3-(4-hydroxyphenyl)pyruvate + L-glutamate  (intracellular)
   Genes: HQRW_RS03490 [Hqrw_1746] or HQRW_RS08690 [Hqrw_2955] or hisC [Hqrw_3888]